One subsystem of EMBL GEMs Arcobacter butzleri RM4018, a genome-scale metabolic model of Arcobacter butzleri RM4018: 5 reactions and 7 genes.
The model file names no subsystems; reactions are grouped by the subsystem or pathway that their identifiers have in BiGG, VMH, KEGG or MetaCyc, so a group may be only a fragment of its pathway.

1. Glutamine synthetase, EC 6.3.1.2
   ATP + L-Glutamate + Ammonium → ADP + L-Glutamine + H+ + Phosphate  (cytosol)
   Genes: glnA [WP_004511269_1]

2. Glutaminase, EC 6.3.5.5
   L-Glutamine + H2O → L-Glutamate + Ammonium  (cytosol)
   Genes: ABU_RS01315 [WP_012012121_1] or ABU_RS11630 [WP_012148151_1]

3. Glutamate Decarboxylase, EC 4.1.1.15
   L-Glutamate + H+ → 4-Aminobutanoate + CO2  (cytosol)
   Genes: speA [WP_012012686_1]

4. Glutamate dehydrogenase (NADP), EC 1.4.1.4
   L-Glutamate + H2O + NADP+ ⇌ 2-Oxoglutarate + H+ + NADPH + Ammonium  (cytosol)
   Genes: gdhA [WP_004510343_1]

5. Glutamate synthase (NADPH), EC 1.4.1.13
   2-Oxoglutarate + L-Glutamine + H+ + NADPH → 2 L-Glutamate + NADP+  (cytosol)
   Genes: ABU_RS09130 [WP_012147781_1] and gltB [WP_012147782_1]

Genes: glnA, speA, gdhA, ABU_RS01315, ABU_RS11630, ABU_RS09130, gltB

Subsystem: Glutamate metabolism